Cardiolipin Biosynthesis CL(22:5(4Z,7Z,10Z,13Z,16Z)/20:2(11Z,14Z)/16:1(9Z)/20:3(11Z,14Z,17Z)) (SMP0330367)

Organism: Mus musculus
Category: Metabolite Pathway / Metabolic

Description
Cardiolipin (CL) is an important component of the inner mitochondrial membrane where it constitutes about 20% of the total lipid composition. It is essential for the optimal function of numerous enzymes that are involved in mitochondrial energy metabolism (Wikipedia). Cardiolipin biosynthesis occurs mainly in the mitochondria, but there also exists an alternative synthesis route for CDP-diacylglycerol that takes place in the endoplasmic reticulum. This second route may supplement this pathway. All membrane-localized enzymes are coloured dark green in the image. First, dihydroxyacetone phosphate (or glycerone phosphate) from glycolysis is used by the cytosolic enzyme glycerol-3-phosphate dehydrogenase [NAD(+)] to synthesize sn-glycerol 3-phosphate. Second, the mitochondrial outer membrane enzyme glycerol-3-phosphate acyltransferase esterifies an acyl-group to the sn-1 position of sn-glycerol 3-phosphate to form 1-acyl-sn-glycerol 3-phosphate (lysophosphatidic acid or LPA). Third, the enzyme 1-acyl-sn-glycerol-3-phosphate acyltransferase converts LPA into phosphatidic acid (PA or 1,2-diacyl-sn-glycerol 3-phosphate) by esterifying an acyl-group to the sn-2 position of the glycerol backbone. PA is then transferred to the inner mitochondrial membrane to continue cardiolipin synthesis. Fourth, magnesium-dependent phosphatidate cytidylyltransferase catalyzes the conversion of PA into CDP-diacylglycerol. Fifth, CDP-diacylglycerol--glycerol-3-phosphate 3-phosphatidyltransferase synthesizes phosphatidylglycerophosphate (PGP). Sixth, phosphatidylglycerophosphatase and protein-tyrosine phosphatase dephosphorylates PGP to form phosphatidylglycerol (PG). Last, cardiolipin synthase catalyzes the synthesis of cardiolipin by transferring a phosphatidyl group from a second CDP-diacylglycerol to PG. It requires a divalent metal cation cofactor.

References
PMID 3027100, PMID 3755721, PMID 3015943, PMID 1721057, PMID 16682971, PMID 16141072